# Novobiocin biosynthesis - Klebsiella pneumoniae subsp. pneumoniae ATCC 43816 KPPR1
KEGG pathway kpt00401
Organism: Klebsiella pneumoniae subsp. pneumoniae ATCC 43816 KPPR1 (Prokaryotes > Bacteria > Enterobacteria > Klebsiella)
Genes are placed on KEGG's reference pathway by orthology. The organism may not use every step.
Class: Metabolism > Biosynthesis of other secondary metabolites

[Reactions]
* L-Tyrosine <=> 3-(4-Hydroxyphenyl)pyruvate. L-Tyrosine + 2-Oxoglutarate <=> 3-(4-Hydroxyphenyl)pyruvate + L-Glutamate (R00734, EC 2.6.1.1, 2.6.1.57, 2.6.1.9). Catalysed by aspartate aminotransferase: aspC (VK055_1528); histidinol-phosphate aminotransferase: hisC (VK055_5043); aromatic-amino-acid transaminase: tyrB (VK055_1071), tyrB2 (VK055_3030).
* Prephenate => 3-(4-Hydroxyphenyl)pyruvate. Prephenate + NAD+ <=> 3-(4-Hydroxyphenyl)pyruvate + CO2 + NADH + H+ (R01728, EC 1.3.1.12). Catalysed by chorismate mutase / prephenate dehydrogenase: VK055_4578.
